One subsystem of Generated from BioCyc Pathway/Genome Database (bernardnguyen/RetSynth), a genome-scale metabolic model of an organism or community that the file does not name: 3 reactions and 8 genes.

reaction | equation | compartment | EC | gene rule | PMID
RXN-9244 | coniferyl alcohol + acetyl-CoA => coniferyl acetate + CoA | CCO-CYTOSOL | 2.3.1.224 | () or (G-10546) | -
eugenol:NADP+ oxidoreductase (coniferyl acetate reducing) | coniferyl acetate + NADPH => isoeugenol + acetate + NADP+ | CCO-CYTOSOL | 1.1.1.319 | (G-10554) or (G-10547) | -
eugenol synthase | coniferyl acetate + NADPH => eugenol + acetate + NADP+ | CCO-CYTOSOL | 1.1.1.318 | (G-11818) or (G-10558) or (G-10557) or (G-10549) or (G-10548) | -

Subsystem: eugenol and isoeugenol biosynthesis